One carbon pool by folate in Carboxydothermus hydrogenoformans
Subsystem of Carboxydothermus hydrogenoformans Z-2901 (ModelSEED/ProjectNotebooks), a genome-scale metabolic model of Carboxydothermus hydrogenoformans. It holds 8 reactions and 7 genes.
The model file names no subsystems; reactions are grouped by the subsystem or pathway that their identifiers have in BiGG, VMH, KEGG or MetaCyc, so a group may be only a fragment of its pathway.

- NADP + 5-Methyltetrahydrofolate <-> H+ + NADPH + 5-10-Methylenetetrahydrofolate in the cytosol. 5-methyltetrahydrofolate:NADP+ oxidoreductase (EC 1.5.1.20), encoded by peg_1276.
- 5-10-Methylenetetrahydrofolate + NADP <-> 5-10-Methenyltetrahydrofolate + NADPH in the cytosol. 5,10-methylenetetrahydrofolate:NADP+ oxidoreductase (EC 1.5.1.5), encoded by peg_2473.
- 2 H+ + 5-Formiminotetrahydrofolate <-> 5-10-Methenyltetrahydrofolate + NH3 in the cytosol. 5-Formiminotetrahydrofolate ammonia-lyase (cyclizing) (EC 4.3.1.4), encoded by peg_2474 or peg_612.
- 5-10-Methenyltetrahydrofolate + H2O <-> H+ + 10-Formyltetrahydrofolate in the cytosol. 5,10-Methenyltetrahydrofolate 5-hydrolase(decyclizing) (EC 3.5.4.9), encoded by peg_2473 or peg_2567.
- ATP + Formate + Tetrahydrofolate <-> ADP + 10-Formyltetrahydrofolate + Phosphate in the cytosol. Formate:tetrahydrofolate ligase (ADP-forming) (EC 6.3.4.3), encoded by peg_2567.
- 5-Methyltetrahydrofolate + NAD <-> H+ + 5-10-Methylenetetrahydrofolate + NADH in the cytosol. 5-methyltetrahydrofolate:NAD+ oxidoreductase (EC 1.5.1.20), encoded by peg_1276.
- 5-Formyltetrahydrofolate + ATP -> ADP + 5-10-Methenyltetrahydrofolate + Phosphate in the cytosol. 5-Formyltetrahydrofolate cyclo-ligase (ADP-forming) (EC 6.3.3.2), encoded by peg_706.
- Tetrahydrofolate + NADP <-> H+ + Dihydrofolate + NADPH in the cytosol. 5,6,7,8-Tetrahydrofolate:NADP+ oxidoreductase (EC 1.5.1.3), encoded by GAP.

Genes: peg_1276, peg_2473, peg_706, peg_2474, peg_612, peg_2567, GAP